# Vitamin B6 metabolism - Escherichia coli O18:K1:H7 IHE3034 (ExPEC)
KEGG pathway eih00750
Organism: Escherichia coli O18:K1:H7 IHE3034 (ExPEC) (Prokaryotes > Bacteria > Enterobacteria > Escherichia)
Projected from a reference pathway through KEGG orthologs, so not all of it need apply to this organism.
Class: Metabolism > Metabolism of cofactors and vitamins

[Pyridoxal phosphate biosynthesis, erythrose-4P => pyridoxal-P (module M00124, complete in this genome)]
1) D-Erythrose 4-phosphate <=> 4-Phospho-D-erythronate. D-Erythrose 4-phosphate + NAD+ + H2O <=> 4-Phospho-D-erythronate + NADH + H+ (R01825, EC 1.2.1.72). Catalysed by D-erythrose 4-phosphate dehydrogenase: epd (ECOK1_3310).
2) 4-Phospho-D-erythronate <=> 2-Oxo-3-hydroxy-4-phosphobutanoate. 4-Phospho-D-erythronate + NAD+ <=> 2-Oxo-3-hydroxy-4-phosphobutanoate + NADH + H+ (R04210, EC 1.1.1.290). Catalysed by erythronate-4-phosphate dehydrogenase: pdxB (ECOK1_2553).
3) 2-Oxo-3-hydroxy-4-phosphobutanoate <=> O-Phospho-4-hydroxy-L-threonine. O-Phospho-4-hydroxy-L-threonine + 2-Oxoglutarate <=> 2-Oxo-3-hydroxy-4-phosphobutanoate + L-Glutamate (R05085, EC 2.6.1.52). Catalysed by phosphoserine aminotransferase: serC (ECOK1_0974).
4) O-Phospho-4-hydroxy-L-threonine => 2-Amino-3-oxo-4-phosphonooxybutyrate. O-Phospho-4-hydroxy-L-threonine + NAD+ <=> 2-Amino-3-oxo-4-phosphonooxybutyrate + NADH + H+ (R05681, EC 1.1.1.262). Catalysed by 4-hydroxythreonine-4-phosphate dehydrogenase: pdxA (ECOK1_0053).
5) 2-Amino-3-oxo-4-phosphonooxybutyrate => 3-Amino-2-oxopropyl phosphate. 2-Amino-3-oxo-4-phosphonooxybutyrate <=> 3-Amino-2-oxopropyl phosphate + CO2 (R07406, EC 1.1.1.262). Catalysed by 4-hydroxythreonine-4-phosphate dehydrogenase: pdxA.
6) 3-Amino-2-oxopropyl phosphate => Pyridoxine phosphate. 3-Amino-2-oxopropyl phosphate + 1-Deoxy-D-xylulose 5-phosphate <=> Pyridoxine phosphate + Orthophosphate + 2 H2O (R05838, EC 2.6.99.2). Catalysed by pyridoxine 5-phosphate synthase: pdxJ (ECOK1_2908).
7) Pyridoxine phosphate => Pyridoxal phosphate. Pyridoxine phosphate + Oxygen <=> Hydrogen peroxide + Pyridoxal phosphate (R00278, EC 1.4.3.5). Catalysed by pyridoxamine 5'-phosphate oxidase: pdxH (ECOK1_1756).

[Further reactions]
  O-Phospho-4-hydroxy-L-threonine => 4-Hydroxy-L-threonine. O-Phospho-4-hydroxy-L-threonine + H2O <=> 4-Hydroxy-L-threonine + Orthophosphate (R05086, EC 4.2.3.1). Catalysed by threonine synthase: thrC (ECOK1_0004).
  Pyridoxine <=> Pyridoxal. Pyridoxine + NADP+ <=> Pyridoxal + NADPH + H+ (R01708, EC 1.1.1.65). Catalysed by pyridoxine 4-dehydrogenase: ECOK1_1572.
  Pyridoxal => Pyridoxal phosphate. ATP + Pyridoxal <=> ADP + Pyridoxal phosphate (R00174, EC 2.7.1.35). Catalysed by pyridoxine kinase: pdxK (ECOK1_2735), pdxY (ECOK1_1754).
  Pyridoxine <=> Pyridoxal. Pyridoxine + Oxygen <=> Pyridoxal + Hydrogen peroxide (R01711, EC 1.4.3.5). Catalysed by pyridoxamine 5'-phosphate oxidase: pdxH.
  Pyridoxine => Pyridoxine phosphate. ATP + Pyridoxine <=> ADP + Pyridoxine phosphate (R01909, EC 2.7.1.35). Catalysed by pyridoxine kinase: pdxK, pdxY.
  Pyridoxamine phosphate => Pyridoxal phosphate. Pyridoxamine phosphate + H2O + Oxygen <=> Pyridoxal phosphate + Ammonia + Hydrogen peroxide (R00277, EC 1.4.3.5). Catalysed by pyridoxamine 5'-phosphate oxidase: pdxH.
  Pyridoxamine <=> Pyridoxal. Pyridoxamine + H2O + Oxygen <=> Pyridoxal + Ammonia + Hydrogen peroxide (R01710, EC 1.4.3.5). Catalysed by pyridoxamine 5'-phosphate oxidase: pdxH.
  Pyridoxamine => Pyridoxamine phosphate. ATP + Pyridoxamine <=> ADP + Pyridoxamine phosphate (R02493, EC 2.7.1.35). Catalysed by pyridoxine kinase: pdxK, pdxY.

[Modules complete in this genome]
  Pyridoxal phosphate biosynthesis, erythrose-4P => pyridoxal-P (M00124)
